One subsystem of ModelinRefCondition_pgp184_6_9_12_15_c (bgoli/cbmpy-dev), a genome-scale metabolic model of an organism or community that the file does not name: 11 reactions.
The model file names no subsystems; reactions are grouped by the subsystem or pathway that their identifiers have in BiGG, VMH, KEGG or MetaCyc, so a group may be only a fragment of its pathway.

1. Mehler reaction, EC 1.6.3.2
   H+ + 0.5 O2 + NADPH → H2O + NADP+  (cytosol)

2. photosystem I (ferrocytochrome)
   2 Ferrocytochrome c6 [thylakoid lumen] + 2 Oxidized ferredoxin [cytosol] + 2 Photon [cytosol] → 2 Ferricytochrome c6 [thylakoid lumen] + 2 Reduced ferredoxin [cytosol]

3. ferredoxin---NADP+ reductase, EC 1.18.1.2
   H+ + NADP+ + 2 Reduced ferredoxin ⇌ NADPH + 2 Oxidized ferredoxin  (cytosol)

4. photosystem I (plastocyanin)
   2 Plastocyanin(Cu+) [thylakoid lumen] + 2 Oxidized ferredoxin [cytosol] + 2 Photon [cytosol] → 2 Plastocyanin(Cu2+) [thylakoid lumen] + 2 Reduced ferredoxin [cytosol]

5. Cyclic Electron Flow
   2 H+ [cytosol] + Plastoquinone [thylakoid lumen] + 2 Reduced ferredoxin [cytosol] → Plastoquinol [thylakoid lumen] + 2 Oxidized ferredoxin [cytosol]

6. cytochrome oxidase bd (plastocianine-8_ 2 protons) (lumen)
   Plastoquinol + 0.5 O2 → Plastoquinone + H2O  (thylakoid lumen)

7. photosystem II
   2 H+ [cytosol] + Plastoquinone [thylakoid lumen] + H2O [thylakoid lumen] + 2 Photon [cytosol] → 2 H+ [thylakoid lumen] + Plastoquinol [thylakoid lumen] + 0.5 O2 [thylakoid lumen]

8. cytochrome b6/f complex
   2 H+ [cytosol] + Plastoquinol [thylakoid lumen] + 2 Plastocyanin(Cu2+) [thylakoid lumen] → 4 H+ [thylakoid lumen] + Plastoquinone [thylakoid lumen] + 2 Plastocyanin(Cu+) [thylakoid lumen]

9. cytochrome c oxidase, synechocystis (2 protons)
   4 H+ [cytosol] + 2 Plastocyanin(Cu+) [thylakoid lumen] + 0.5 O2 [thylakoid lumen] → 2 H+ [thylakoid lumen] + 2 Plastocyanin(Cu2+) [thylakoid lumen] + H2O [thylakoid lumen]

10. cytochrome b6/f complex
   2 H+ [cytosol] + 2 Ferricytochrome c6 [thylakoid lumen] + Plastoquinol [thylakoid lumen] → 4 H+ [thylakoid lumen] + 2 Ferrocytochrome c6 [thylakoid lumen] + Plastoquinone [thylakoid lumen]

11. cytochrome c oxidase, synechocystis (2 protons)
   4 H+ [cytosol] + 2 Ferrocytochrome c6 [thylakoid lumen] + 0.5 O2 [thylakoid lumen] → 2 H+ [thylakoid lumen] + 2 Ferricytochrome c6 [thylakoid lumen] + H2O [thylakoid lumen]

Subsystem: Photosynthesis